Pathway: Nitrogen metabolism - Hydrogenobaculum sp. HO
KEGG pathway hho00910
Organism: Hydrogenobaculum sp. HO (Prokaryotes > Bacteria > Aquificota > Hydrogenobaculum)
The steps and any description are KEGG's general ones. This genome's genes are matched to them by orthology.
Class: Metabolism > Energy metabolism

## Reactions
Ammonia => L-Glutamine. ATP + L-Glutamate + Ammonia <=> ADP + Orthophosphate + L-Glutamine (R00253, EC 6.3.1.2). Catalysed by glutamine synthetase: HydHO_0137.
L-Glutamate <=> Ammonia. L-Glutamate + NADP+ + H2O <=> 2-Oxoglutarate + Ammonia + NADPH + H+ (R00248, EC 1.4.1.13). Catalysed by glutamate synthase (NADPH) large chain: HydHO_1206; glutamate synthase (NADPH) small chain: HydHO_1064.
L-Glutamine => L-Glutamate. 2 L-Glutamate + NADP+ <=> L-Glutamine + 2-Oxoglutarate + NADPH + H+ (R00114, EC 1.4.1.13). Catalysed by glutamate synthase (NADPH) large chain: HydHO_1206; glutamate synthase (NADPH) small chain: HydHO_1064.
2-Nitropropane => Nitrite. Ethylnitronate + Oxygen + Reduced FMN <=> Acetaldehyde + Nitrite + FMN + H2O (R00025, EC 1.13.12.16). Catalysed by nitronate monooxygenase: HydHO_0092.
